Cardiolipin Biosynthesis CL(a-13:0/a-15:0/i-15:0/i-21:0)[rac] (SMP0360567)

Organism: Homo sapiens
Category: Metabolite Pathway / Metabolic

Description:
Cardiolipin (CL) is an important component of the inner mitochondrial membrane where it constitutes about 20% of the total lipid composition. It is essential for the optimal function of numerous enzymes that are involved in mitochondrial energy metabolism (Wikipedia). Cardiolipin biosynthesis occurs mainly in the mitochondria, but there also exists an alternative synthesis route for CDP-diacylglycerol that takes place in the endoplasmic reticulum. This second route may supplement this pathway. All membrane-localized enzymes are coloured dark green in the image. First, dihydroxyacetone phosphate (or glycerone phosphate) from glycolysis is used by the cytosolic enzyme glycerol-3-phosphate dehydrogenase [NAD(+)] to synthesize sn-glycerol 3-phosphate. Second, the mitochondrial outer membrane enzyme glycerol-3-phosphate acyltransferase esterifies an acyl-group to the sn-1 position of sn-glycerol 3-phosphate to form 1-acyl-sn-glycerol 3-phosphate (lysophosphatidic acid or LPA). Third, the enzyme 1-acyl-sn-glycerol-3-phosphate acyltransferase converts LPA into phosphatidic acid (PA or 1,2-diacyl-sn-glycerol 3-phosphate) by esterifying an acyl-group to the sn-2 position of the glycerol backbone. PA is then transferred to the inner mitochondrial membrane to continue cardiolipin synthesis. Fourth, magnesium-dependent phosphatidate cytidylyltransferase catalyzes the conversion of PA into CDP-diacylglycerol. Fifth, CDP-diacylglycerol--glycerol-3-phosphate 3-phosphatidyltransferase synthesizes phosphatidylglycerophosphate (PGP). Sixth, phosphatidylglycerophosphatase and protein-tyrosine phosphatase dephosphorylates PGP to form phosphatidylglycerol (PG). Last, cardiolipin synthase catalyzes the synthesis of cardiolipin by transferring a phosphatidyl group from a second CDP-diacylglycerol to PG. It requires a divalent metal cation cofactor.

Reactions among these elements:
1. Dihydroxyacetone phosphate + NADH => Glycerol 3-phosphate + NAD; catalysed by Glycerol-3-phosphate dehydrogenase [NAD(+)], cytoplasmic (GPD1)
2. Anteisotridecanoyl-CoA + Glycerol 3-phosphate => Coenzyme A + LysoPA(a-13:0/0:0); catalysed by Glycerol-3-phosphate acyltransferase (GPAM)
3. LysoPA(a-13:0/0:0) + Anteisopentadecanoyl-CoA => PA(a-13:0/a-15:0) + Coenzyme A; catalysed by 1-Acyl-sn-glycerol-3-phosphate acyltransferase epsilon (AGPAT5)
4. Cytidine triphosphate + PA(a-13:0/a-15:0) => Pyrophosphate + CDP-DG(a-13:0/a-15:0); catalysed by Phosphatidate cytidylyltransferase 2 (CDS2)
5. CDP-DG(a-13:0/a-15:0) + Glycerol 3-phosphate => PGP(a-13:0/a-15:0) + Cytidine monophosphate; catalysed by CDP-diacylglycerol--glycerol-3-phosphate 3-phosphatidyltransferase, mitochondrial (PGS1)

Proteins:
Glycerol-3-phosphate dehydrogenase [NAD(+)], cytoplasmic (GPD1, P21695); 1-Acyl-sn-glycerol-3-phosphate acyltransferase epsilon (AGPAT5, Q9NUQ2); Phosphatidate cytidylyltransferase 2 (CDS2, O95674); CDP-diacylglycerol--glycerol-3-phosphate 3-phosphatidyltransferase, mitochondrial (PGS1, Q32NB8); Phosphatidylglycerophosphatase and protein-tyrosine phosphatase 1 (PTPMT1, Q8WUK0); Cardiolipin synthase (CRLS1, Q9UJA2); Glycerol-3-phosphate acyltransferase

Genes in the diagram:
GPAM

Metabolites:
Anteisopentadecanoyl-CoA; Anteisotridecanoyl-CoA; CDP-DG(a-13:0/a-15:0); CDP-DG(i-15:0/i-21:0); Coenzyme A; Cytidine monophosphate; Cytidine triphosphate; Dihydroxyacetone phosphate; Glycerol 3-phosphate; Hydrogen Ion; LysoPA(a-13:0/0:0); NAD; NADH; PA(a-13:0/a-15:0); PG(16:0/16:0); PGP(a-13:0/a-15:0); Phosphate; Pyrophosphate; Water

References:
PMID 16678169, PMID 21173190, PMID 22409430, PMID 16460752, PMID 24549054, PMID 7772607, PMID 14702039, PMID 17974005